One subsystem of SRR9275144.asm1 (Gibbons-Lab/2021_microbiome_course_data), a genome-scale metabolic model of an organism or community that the file does not name: 4 reactions and 1 gene.
The model file names no subsystems; reactions are grouped by the subsystem or pathway that their identifiers have in BiGG, VMH, KEGG or MetaCyc, so a group may be only a fragment of its pathway.

- Cadmium [cytosol] + H+ [periplasm] → Cadmium [extracellular space] + H+ [cytosol]. Cadmium  Cd2  transport out via proton antiport  cytosolexternal, encoded by k141_73_23.
- Cadmium [periplasm] + H+ [periplasm] → Cadmium [extracellular space] + H+ [cytosol]. Cadmium  Cd2  transport out via proton antiport  periplasmexternal, encoded by k141_73_23.
- H+ [periplasm] + Zinc [cytosol] → H+ [cytosol] + Zinc [extracellular space]. Zinc  Zn2  transport out via proton antiport  cytosolexternal, encoded by k141_73_23.
- H+ [periplasm] + Zinc [periplasm] → H+ [cytosol] + Zinc [extracellular space]. Zinc  Zn2  transport out via proton antiport  periplasmexternal, encoded by k141_73_23.

Subsystem: Heavy Metal Tolerance